Glycosylphosphatidylinositol (GPI)-anchor biosynthesis in Plasmodium falciparum 3D7
Subsystem of pfal_PDHapi_KO (Chenmengpin/computational-biology), a genome-scale metabolic model of Plasmodium falciparum 3D7. It holds 14 reactions and 8 genes.

reaction | equation | compartment | EC | gene rule | PMID
DOL11MANPter: dolichol(11subunits)-phosphatemannoseflippase | Dolichylphosphate(11subunits)D-mannose [cytosol] → Dolichylphosphate(11subunits)D-mannose [endoplasmic reticulum] | several | - | - | -
GPIMT11er: GlcN-acylPImannosyltransferase(dol11manp),endoplasmicreticulum(lumpedreaction) | 4 Dolichylphosphate(11subunits)D-mannose + glucosaminyl-acylphosphatidylinositol(plasmodium,C18:0,C18:1,inositol-C16:0) → 4 Dolichol(11subunits)phosphate + 4 H+ + tetramannosyl-glucosaminyl-acylphosphatidylinositol(plasmodium,C18:0,C18:1,C16:0) | endoplasmic reticulum | - | GPI10 [PF3D7_1341600] | -
H4ET4er_16_0_16_0: H4phosphoethanolaminyltransferase,endoplasmicreticulum | phosphatidylethanolamine(plasmodium,C16:0,C16:0) + tetramannosyl-glucosaminyl-acylphosphatidylinositol(plasmodium,C18:0,C18:1,C16:0) → diacylglycerol(plasmodium,C16:0,C16:0) + mannosyl,phosphoethanolaminyl,trimannosyl-glucosaminyl-acylphosphatidylinositol(plasmodium,C18:0,C18:1,C16:0) | endoplasmic reticulum | - | - | -
H4ET4er_16_0_18_1: H4phosphoethanolaminyltransferase,endoplasmicreticulum | phosphatidylethanolamine(plasmodium,C16:0,C18:1) + tetramannosyl-glucosaminyl-acylphosphatidylinositol(plasmodium,C18:0,C18:1,C16:0) → diacylglycerol(plasmodium,C16:0,C18:1) + mannosyl,phosphoethanolaminyl,trimannosyl-glucosaminyl-acylphosphatidylinositol(plasmodium,C18:0,C18:1,C16:0) | endoplasmic reticulum | - | - | -
H4ET4er_16_0_18_2: H4phosphoethanolaminyltransferase,endoplasmicreticulum | phosphatidylethanolamine(plasmodium,C16:0,C18:2) + tetramannosyl-glucosaminyl-acylphosphatidylinositol(plasmodium,C18:0,C18:1,C16:0) → diacylglycerol(plasmodium,C16:0,C18:2) + mannosyl,phosphoethanolaminyl,trimannosyl-glucosaminyl-acylphosphatidylinositol(plasmodium,C18:0,C18:1,C16:0) | endoplasmic reticulum | - | - | -
H4ET4er_18_1_18_1: H4phosphoethanolaminyltransferase,endoplasmicreticulum | phosphatidylethanolamine(plasmodium,C18:1,C18:1) + tetramannosyl-glucosaminyl-acylphosphatidylinositol(plasmodium,C18:0,C18:1,C16:0) → diacylglycerol(plasmodium,C18:1,C18:1) + mannosyl,phosphoethanolaminyl,trimannosyl-glucosaminyl-acylphosphatidylinositol(plasmodium,C18:0,C18:1,C16:0) | endoplasmic reticulum | - | - | -
H4ET4er_18_1_18_2: H4phosphoethanolaminyltransferase,endoplasmicreticulum | phosphatidylethanolamine(plasmodium,C18:1,C18:2) + tetramannosyl-glucosaminyl-acylphosphatidylinositol(plasmodium,C18:0,C18:1,C16:0) → diacylglycerol(plasmodium,C18:1,C18:2) + mannosyl,phosphoethanolaminyl,trimannosyl-glucosaminyl-acylphosphatidylinositol(plasmodium,C18:0,C18:1,C16:0) | endoplasmic reticulum | - | - | -
H4ET4er_18_2_18_2: H4phosphoethanolaminyltransferase,endoplasmicreticulum | phosphatidylethanolamine(plasmodium,C18:2,C18:2) + tetramannosyl-glucosaminyl-acylphosphatidylinositol(plasmodium,C18:0,C18:1,C16:0) → diacylglycerol(plasmodium,C18:2,C18:2) + mannosyl,phosphoethanolaminyl,trimannosyl-glucosaminyl-acylphosphatidylinositol(plasmodium,C18:0,C18:1,C16:0) | endoplasmic reticulum | - | - | -
DOL12MANPter: dolichol(12subunits)-phosphatemannoseflippase | Dolichylphosphate(12subunits)D-mannose [cytosol] → Dolichylphosphate(12subunits)D-mannose [endoplasmic reticulum] | several | - | - | -
GPIMT12er: GlcN-acylPImannosyltransferase(dol12manp),endoplasmicreticulum(lumpedreaction) | 4 Dolichylphosphate(12subunits)D-mannose + glucosaminyl-acylphosphatidylinositol(plasmodium,C18:0,C18:1,inositol-C16:0) → 4 Dolichol(12subunits)phosphate + 4 H+ + tetramannosyl-glucosaminyl-acylphosphatidylinositol(plasmodium,C18:0,C18:1,C16:0) | endoplasmic reticulum | - | GPI10 [PF3D7_1341600] | -
PIACGT_18_0_18_1: phosphatidylinositolN-acetylglucosaminyltransferase(plasmodium,C18:0,C18:1) | phosphatidylinositol(plasmodium,C18:0,C18:1) + UDP-N-acetyl-D-glucosamine → N-Acetyl-D-glucosaminylphosphatidylinositol(plasmodium,C18:0,C18:1) + H+ + UDP | cytosol | - | GPI1 [PF3D7_0618900] or PIGA [PF3D7_1032400] or PF3D7_0935300 or PIGH [PF3D7_1141400] | -
ACGPID_18_0_18_1: N-acetylglucosaminylphosphatidylinositoldeacetylase(homosapien,C18:0,C18:1) | N-Acetyl-D-glucosaminylphosphatidylinositol(plasmodium,C18:0,C18:1) + H2O → Acetate + D-glucosaminylphosphatidylinositol(plasmodium,C18:0,C18:1) | cytosol | - | PF3D7_0911000 or PIGL [PF3D7_0624700] | -
GPIAT_18_0_18_1_16_0: glucosaminylphosphatidylinositolacetyltransferase(homosapien,C18:0,C18:1,C16:0) | D-glucosaminylphosphatidylinositol(plasmodium,C18:0,C18:1) + Palmitoyl-CoA(n-C16:0CoA) → CoenzymeA + glucosaminyl-acylphosphatidylinositol(plasmodium,C18:0,C18:1,inositol-C16:0) | cytosol | - | GWT1 [PF3D7_0615300] | -
GACPAIL_18_0_18_1_16_0ter: glucosaminyl-acylphosphatidylinositolERflippase(C18:0,C18:1,C16:0) | glucosaminyl-acylphosphatidylinositol(plasmodium,C18:0,C18:1,inositol-C16:0) [cytosol] → glucosaminyl-acylphosphatidylinositol(plasmodium,C18:0,C18:1,inositol-C16:0) [endoplasmic reticulum] | several | - | - | -

Genes: PF3D7_0911000, PIGL, GWT1, GPI10, GPI1, PIGA, PF3D7_0935300, PIGH